One subsystem of Path2Models BMID000000140516, a genome-scale metabolic model of Cellvibrio gilvus (strain ATCC 13127 / NRRL B-14078): 2 reactions and 3 genes.
The model assigns no subsystems; reactions are grouped by the KEGG pathway of their KEGG reaction, so a group may be only a fragment of its pathway. Arrows are two-way because the pipeline did not curate directions.

reaction | equation | compartment | EC | gene rule | PMID
L-tyrosine:2-oxoglutarate aminotransferase | 2-oxoglutarate + L-tyrosine zwitterion ⇌ 3-(4-hydroxyphenyl)pyruvate + L-glutamate | intracellular | 2.6.1.1, 2.6.1.5, 2.6.1.57, 2.6.1.9 | Celgi_1981 or Celgi_3092 | -
Prephenate:NAD+ oxidoreductase(decarboxylating) | prephenate + NAD(+) ⇌ NADH(2-) + CO(2) + 3-(4-hydroxyphenyl)pyruvate | intracellular | 1.3.1.12, 1.3.1.43, 1.3.1.52 | Celgi_1658 | -

Subsystem: Novobiocin biosynthesis